AGORA2 Enterobacter timonensis DSM 101775: Alanine and aspartate metabolism
Organism: Enterobacter timonensis DSM 101775
11 reactions and 18 genes.

- L-alanine + glyoxylate → Glycine + Pyruvate in the cytosol. Alanine glyoxylate aminotransferase (irreversible) (EC 2.6.1.44), encoded by BN3796_RS06235.
- L-alanine ⇌ D-alanine in the cytosol. Alanine Racemase (EC 5.1.1.1), encoded by (BN3796_RS16310 or BN3796_RS02570) or BN3796_RS05175.
- 2 D-alanine + ATP → ADP + D-Alanyl-D-alanine + H+ + phosphate in the cytosol. D-alanine--D-alanine ligase (EC 6.3.2.4), encoded by BN3796_RS09770 or BN3796_RS08780.
- D-aspartate ⇌ L-aspartate in the cytosol. aspartase racemase (EC 5.1.1.13), encoded by BN3796_RS05175.
- L-aspartate + ATP + L-citrulline → AMP + N(omega)-(L-Arginino)succinate + H+ + Diphosphate in the cytosol. Argininosuccinate Synthase (EC 6.3.4.5), encoded by BN3796_RS03960.
- N(omega)-(L-Arginino)succinate ⇌ L-arginine + Fumarate in the cytosol. Argininosuccinate Lyase (EC 4.3.2.1), encoded by BN3796_RS00055.
- L-aspartate + ATP + L-glutamine + H2O → AMP + L-asparagine + L-glutamate + H+ + Diphosphate in the cytosol. Asparagine Synthase (Glutamine-Hydrolysing) (EC 6.3.5.4), encoded by BN3796_RS10895.
- L-asparagine + H2O → L-aspartate + Ammonium in the cytosol. L-Asparagine Amidohydrolase / Cyanoamino Acid Metabolism / Nitrogen Metabolism Ec:3.5.1.1 Ec:3.5.1.38, encoded by BN3796_RS13260.
- L-aspartate + ATP + Ammonium → AMP + L-asparagine + H+ + Diphosphate in the cytosol. asparagine synthetase (EC 6.3.1.1), encoded by BN3796_RS01080.
- L-aspartate → Fumarate + Ammonium in the cytosol. L-aspartase (EC 4.3.1.1), encoded by BN3796_RS07095.
- 2-Oxoglutarate + L-aspartate ⇌ L-glutamate + Oxaloacetate in the cytosol. Aspartate Transaminase (EC 2.6.1.1), encoded by (BN3796_RS09850 or BN3796_RS10235 or BN3796_RS12275 or BN3796_RS15160) or BN3796_RS05950 or BN3796_RS02575.